AGORA2 Clostridioides difficile M120: Arginine and proline metabolism
Organism: Clostridioides difficile M120
30 reactions and 53 genes.

reaction | equation | compartment | EC | gene rule | PMID
1-Pyrroline-4-hydroxy-2-carboxylate aminohydrolase (decyclizing) | 1-Pyrroline-4-hydroxy-2-carboxylate + Water + proton ⇌ 2,5-Dioxopentanoate + Ammonium | cytosol | 3.5.4.22 | CDIFFM120_RS09300 | -
5-deoxyadenosine nuclosidase | 5-Deoxyadenosine + Water → 5-deoxyribose + Adenine | cytosol | - | - | -
N-acetylornithine carbamoyltransferase | N(2)-acetyl-L-ornithine + Carbamoyl phosphate → N-Acetyl-L-citrulline + hydrogenphosphate | cytosol | 2.1.3.9 | WP_003421351.1 or WP_003423126.1 or KNZ77_RS17415 or WP_003423127.1 | -
Trans-aconitate methyltransferase | trans-Aconitate + S-Adenosyl-L-methionine → E-3-carboxy-2-pentenedioate 6-methyl ester + S-Adenosyl-L-homocysteine | cytosol | 2.1.1.144 | thyX | -
acetylornithine transaminase | N(2)-acetyl-L-ornithine + 2-Oxoglutarate ⇌ 2-acetamido-5-oxopentanoate + L-glutamate | cytosol | 2.6.1.11 | 699035.5.2079_7.peg | -
ornithine transacetylase | N(2)-acetyl-L-ornithine + L-glutamate ⇌ N-acetyl-L-glutamate(2-) + Ornithine | cytosol | 2.3.1.35 | 699035.5.2128_17.peg or 699035.5.296_17.peg or 699035.5.3223_17.peg | -
acetylglutamate kinase | N-acetyl-L-glutamate(2-) + ATP → N-acetyl-L-gamma-glutamyl phosphate(3-) + ADP | cytosol | 2.7.2.8 | 699035.5.2078_19_1.peg | -
L-Arginine:glycine amidinotransferase | 4-Aminobutanoate + L-arginine ⇌ 4-Guanidinobutanoate + Ornithine | cytosol | - | CDIFFM120_RS11485 or CDIFFM120_RS12605 or fsa or CDIFFM120_RS16360 | -
ornithine cyclodeaminase | Ornithine → Ammonium + L-proline | cytosol | 4.3.1.12 | 699035.5.262.peg or 699035.5.606.peg | -
L-ProlineNADP+ 5-oxidoreductase | Nicotinamide adenine dinucleotide phosphate + L-proline ⇌ 1-Pyrroline-5-carboxylate + 2 proton + Nicotinamide adenine dinucleotide phosphate - reduced | cytosol | 1.5.1.2 | CDIFFM120_RS17325 or WP_003419967.1 or CDIFFM120_RS08250 or WP_003417175.1 | -
Pyrroline-5-Carboxylate Reductase | 1-Pyrroline-5-carboxylate + 2 proton + Nicotinamide adenine dinucleotide phosphate - reduced → Nicotinamide adenine dinucleotide phosphate + L-proline | cytosol | 1.5.1.2 | - | -
L-ProlineNAD+ 5-Oxidoreductase | Nicotinamide adenine dinucleotide + L-proline → 1-Pyrroline-5-carboxylate + 2 proton + Nicotinamide adenine dinucleotide - reduced | cytosol | 1.5.1.2, 1.5.99.8 | CDIFFM120_RS08250 or CDIFFM120_RS17325 or WP_003419967.1 or WP_003417175.1 | -
Proline Dehydrogenase | Flavin adenine dinucleotide oxidized + L-proline → 1-Pyrroline-5-carboxylate + Flavin adenine dinucleotide reduced + proton | cytosol | 1.5.-.-, 1.5.99.8 | - | -
proline racemase | L-proline ⇌ D-proline | cytosol | 5.1.1.4 | CDIFFM120_RS17095 or KNZ77_RS16095 | -
5-Aminopentanoate:lipoate oxidoreductase (cyclizing) | 5-Aminopentanoate + Lipoate ⇌ dihydrolipoate + proton + D-proline | cytosol | 1.4.1.12, 1.21.4.1 | CDIFFM120_RS17115 or (CDIFFM120_RS17110 or CDIFFM120_RS17125 or CDIFFM120_RS17105) or (CDIFFM120_RS17125 or CDIFFM120_RS17105 or CDIFFM120_RS17110) | -
D-proline reductase | proton + Nicotinamide adenine dinucleotide - reduced + D-proline → 5-Aminopentanoate + Nicotinamide adenine dinucleotide | cytosol | 1.21.4.1 | - | -
Adenosylmethionine Decarboxylase | S-Adenosyl-L-methionine + proton → S-Adenosylmethioninamine + Carbon dioxide | cytosol | 4.1.1.50 | CDIFFM120_RS05460 | -
allophanate hydrolase | Allophanate + Water + 3 proton → 2 Carbon dioxide + 2 Ammonium | cytosol | 3.5.1.54 | WP_003419711.1 or (CDIFFM120_RS07695 and CDIFFM120_RS07690) | -
arginine decarboxylase | L-arginine + proton → agmatinium(2+) + Carbon dioxide | cytosol | 4.1.1.19 | CDIFFM120_RS05455 or WP_003421509.1 | -
agmatinase | agmatinium(2+) + Water → Putrescine + Urea | cytosol | 3.5.3.11 | CDIFFM120_RS05470 or WP_003418658.1 | -
Spermidine:putrescine 4-aminobutyltransferase | Putrescine + Spermidine ⇌ trimethylenediaminium + Homospermidine | cytosol | - | CDIFFM120_RS03145 | -
Putrescine:putrescine 4-aminobutyltransferase (ammonia-forming) | 2 Putrescine ⇌ Homospermidine + Ammonium | cytosol | - | CDIFFM120_RS03145 | -
Creatinine iminohydrolase | creatinine + Water + proton ⇌ N-Methylhydantoin + Ammonium | cytosol | - | CDIFFM120_RS09290 | -
L-Erythro-4-Hydroxyglutamate:2-Oxoglutarate Aminotransferase | 2-Oxoglutarate + erythro-4-hydroxy-L-glutamate(1-) → 4-hydroxy-2-oxoglutarate(2-) + L-glutamate | cytosol | 2.6.1.1 | CDIFFM120_RS12425 or WP_003416784.1 or CDIFFM120_RS15245 or CDIFFM120_RS13435 or CDIFFM120_RS12870 or CDIFFM120_RS07435 or CDIFFM120_RS06050 or CDIFFM120_RS17995 or CDIFFM120_RS17635 or CDIFFM120_RS07815 or CDIFFM120_RS01145 | -
gamma-glutamyl-gamma aminobutyric acid dehydrogenase | gamma-glutamyl-gamma-butyraldehyde + Water + Nicotinamide adenine dinucleotide phosphate ⇌ gamma-glutamyl-gamma aminobutyric acid + 2 proton + Nicotinamide adenine dinucleotide phosphate - reduced | cytosol | 1.2.1.- | KNZ77_RS16025 or CDIFFM120_RS17025 | -
Gamma-glutamyl-gamma aminobutyric acid dehydrogenase, NAD | gamma-glutamyl-gamma-butyraldehyde + Water + Nicotinamide adenine dinucleotide ⇌ gamma-glutamyl-gamma aminobutyric acid + 2 proton + Nicotinamide adenine dinucleotide - reduced | cytosol | 1.2.1.- | KNZ77_RS16025 or CDIFFM120_RS17025 | -
Glutathionylspermidine amidase | Glutathionylspermidine + Water → Reduced glutathione + Spermidine | cytosol | 3.5.1.78 | CDIFFM120_RS16780 | -
Hydroxyproline dehydratase | trans-4-hydroxy-L-proline → 1-Pyrroline-5-carboxylate + Water + proton | cytosol | - | - | -
methylthioadenosine nucleosidase | 5-Methylthioadenosine + Water → 5-Methylthio-D-ribose + Adenine | cytosol | 3.2.2.16 | (CDIFFM120_RS14060 or CDIFFM120_RS13885) and (CDIFFM120_RS14060 or CDIFFM120_RS13885) | -
Proline dehydrogenase (trans-4-Hydroxy-L-proline) | trans-4-hydroxy-L-proline + Flavin adenine dinucleotide oxidized ⇌ L-1-Pyrroline-3-hydroxy-5-carboxylate + Flavin adenine dinucleotide reduced + proton | cytosol | 1.5.99.8 | - | -